# Microbial metabolism in diverse environments - Flavobacterium sp. CLA17
KEGG pathway flav01120
Organism: Flavobacterium sp. CLA17 (Prokaryotes > Bacteria > Bacteroidota > Flavobacterium)
Genes are placed on KEGG's reference pathway by orthology. The organism may not use every step.
Only part of this genome's gene assignments is listed here.
Class: Pathway map

Pentose phosphate pathway, oxidative phase, glucose-6P => ribulose-5P (module M00006, complete in this genome)
Step 1: beta-D-Glucose 6-phosphate <=> D-Glucono-1,5-lactone 6-phosphate. beta-D-Glucose 6-phosphate + NADP+ <=> D-Glucono-1,5-lactone 6-phosphate + NADPH + H+ (R02736, EC 1.1.1.363, 1.1.1.49). Catalysed by glucose-6-phosphate 1-dehydrogenase: HAV12_009775. Alternatively: beta-D-Glucose 6-phosphate + NAD+ <=> D-Glucono-1,5-lactone 6-phosphate + NADH + H+ (R10907, EC 1.1.1.363). Catalysed by glucose-6-phosphate 1-dehydrogenase: HAV12_009775.
Step 2: D-Glucono-1,5-lactone 6-phosphate <=> 6-Phospho-D-gluconate. D-Glucono-1,5-lactone 6-phosphate + H2O <=> 6-Phospho-D-gluconate (R02035, EC 3.1.1.31). Catalysed by 6-phosphogluconolactonase: pgl (HAV12_009770); 6-phosphogluconolactonase: HAV12_007370, HAV12_016650.
Step 3: 6-Phospho-D-gluconate <=> D-Ribulose 5-phosphate. 6-Phospho-D-gluconate + NADP+ <=> D-Ribulose 5-phosphate + CO2 + NADPH + H+ (R01528, EC 1.1.1.44). Catalysed by 6-phosphogluconate dehydrogenase: gndA (HAV12_009780). Alternatively: 6-Phospho-D-gluconate + NAD+ <=> D-Ribulose 5-phosphate + CO2 + NADH + H+ (R10221, EC 1.1.1.343). Catalysed by 6-phosphogluconate dehydrogenase: gndA.

Pentose phosphate pathway, non-oxidative phase, fructose-6P => ribose-5P (module M00007, complete in this genome)
Step 1: D-Fructose 6-phosphate + D-Glyceraldehyde 3-phosphate <=> D-Erythrose 4-phosphate + D-Xylulose 5-phosphate (R01067, EC 2.2.1.1). Catalysed by transketolase: HAV12_005515.
Step 2: D-Erythrose 4-phosphate + D-Fructose 6-phosphate <=> Sedoheptulose 7-phosphate + D-Glyceraldehyde 3-phosphate. Sedoheptulose 7-phosphate + D-Glyceraldehyde 3-phosphate <=> D-Erythrose 4-phosphate + D-Fructose 6-phosphate (R08575, EC 2.2.1.2). Catalysed by transaldolase: fsa (HAV12_000430), fsa (HAV12_008075).
Step 3: Sedoheptulose 7-phosphate + D-Glyceraldehyde 3-phosphate <=> D-Ribose 5-phosphate + D-Xylulose 5-phosphate (R01641, EC 2.2.1.1). Catalysed by transketolase: HAV12_005515.
Step 4: D-Xylulose 5-phosphate <=> D-Ribulose 5-phosphate. Reaction R01529.
Step 5: D-Ribulose 5-phosphate <=> D-Ribose 5-phosphate. D-Ribose 5-phosphate <=> D-Ribulose 5-phosphate (R01056, EC 5.3.1.6). Catalysed by ribose 5-phosphate isomerase A: rpiA (HAV12_013005); ribose 5-phosphate isomerase B: rpiB (HAV12_000945).

Pentose phosphate pathway (Pentose phosphate cycle) (module M00004, partly present)
Step 1: beta-D-Glucose 6-phosphate <=> D-Glucono-1,5-lactone 6-phosphate. Reaction R02736 (HAV12_009775), as in step 1 of module M00006. Alternatively: Reaction R10907 (HAV12_009775), as in step 1 of module M00006.
Step 2: D-Glucono-1,5-lactone 6-phosphate <=> 6-Phospho-D-gluconate. Reaction R02035 (pgl, HAV12_007370, HAV12_016650), as in step 2 of module M00006.
Step 3: 6-Phospho-D-gluconate <=> D-Ribulose 5-phosphate. Reaction R01528 (gndA), as in step 3 of module M00006. Alternatively: Reaction R10221 (gndA), as in step 3 of module M00006.
Step 4: D-Ribulose 5-phosphate <=> D-Xylulose 5-phosphate. Reaction R01529.
Step 5: From the product of step 3: D-Ribulose 5-phosphate <=> D-Ribose 5-phosphate. Reaction R01056 (rpiA, rpiB), as in step 5 of module M00007.
Step 6: D-Ribose 5-phosphate + D-Xylulose 5-phosphate <=> Sedoheptulose 7-phosphate + D-Glyceraldehyde 3-phosphate. Reaction R01641 (HAV12_005515), as in step 3 of module M00007.
Step 7: Sedoheptulose 7-phosphate + D-Glyceraldehyde 3-phosphate <=> D-Erythrose 4-phosphate + D-Fructose 6-phosphate. Reaction R08575 (fsa), as in step 2 of module M00007.
Step 8: D-Erythrose 4-phosphate + D-Xylulose 5-phosphate <=> D-Fructose 6-phosphate + D-Glyceraldehyde 3-phosphate. Reaction R01067 (HAV12_005515), as in step 1 of module M00007.
Step 9: D-Fructose 6-phosphate <=> alpha-D-Glucose 6-phosphate. alpha-D-Glucose 6-phosphate <=> D-Fructose 6-phosphate (R13199, EC 5.3.1.9). Catalysed by glucose-6-phosphate isomerase: pgi (HAV12_002110).
Step 10: alpha-D-Glucose 6-phosphate <=> beta-D-Glucose 6-phosphate (R02739, EC 5.3.1.9). Catalysed by glucose-6-phosphate isomerase: pgi.

Reductive pentose phosphate cycle (Calvin cycle) (module M00165, partly present)
Step 1: CO2 + D-Ribulose 1,5-bisphosphate <=> 3-Phospho-D-glycerate. Reaction R00024.
Step 2: 3-Phospho-D-glycerate <=> 3-Phospho-D-glyceroyl phosphate. Reaction R01512.
Step 3: 3-Phospho-D-glyceroyl phosphate <=> D-Glyceraldehyde 3-phosphate. D-Glyceraldehyde 3-phosphate + Orthophosphate + NAD+ <=> 3-Phospho-D-glyceroyl phosphate + NADH + H+ (R01061, EC 1.2.1.12). Catalysed by glyceraldehyde 3-phosphate dehydrogenase (phosphorylating): HAV12_005675.
Step 4: D-Glyceraldehyde 3-phosphate <=> Glycerone phosphate. Reaction R01015.
Step 5: D-Glyceraldehyde 3-phosphate + Glycerone phosphate <=> D-Fructose 1,6-bisphosphate. D-Fructose 1,6-bisphosphate <=> Glycerone phosphate + D-Glyceraldehyde 3-phosphate (R01068, EC 4.1.2.13). Catalysed by fructose-bisphosphate aldolase, class II: fbaA (HAV12_021625).
Step 6: D-Fructose 1,6-bisphosphate <=> D-Fructose 6-phosphate. D-Fructose 1,6-bisphosphate + H2O <=> D-Fructose 6-phosphate + Orthophosphate (R00762, EC 3.1.3.11). Catalysed by fructose-1,6-bisphosphatase I: fbp (HAV12_003105).
Step 7: D-Fructose 6-phosphate + D-Glyceraldehyde 3-phosphate <=> D-Erythrose 4-phosphate + D-Xylulose 5-phosphate. Reaction R01067 (HAV12_005515), as in step 1 of module M00007.
Step 8: D-Erythrose 4-phosphate + Glycerone phosphate <=> Sedoheptulose 1,7-bisphosphate. Sedoheptulose 1,7-bisphosphate <=> Glycerone phosphate + D-Erythrose 4-phosphate (R01829, EC 4.1.2.13). Catalysed by fructose-bisphosphate aldolase, class II: fbaA.
Step 9: From the product of step 7: D-Erythrose 4-phosphate + D-Fructose 6-phosphate <=> Sedoheptulose 7-phosphate + D-Glyceraldehyde 3-phosphate. Reaction R08575 (fsa), as in step 2 of module M00007.
Step 10: From the product of step 8: Sedoheptulose 1,7-bisphosphate <=> Sedoheptulose 7-phosphate. Reaction R01845.
Step 11: Sedoheptulose 7-phosphate + D-Glyceraldehyde 3-phosphate <=> D-Ribose 5-phosphate + D-Xylulose 5-phosphate. Reaction R01641 (HAV12_005515), as in step 3 of module M00007.
Step 12: D-Ribose 5-phosphate <=> D-Ribulose 5-phosphate. Reaction R01056 (rpiA, rpiB), as in step 5 of module M00007.
Step 13: From the product of step 11: D-Xylulose 5-phosphate <=> D-Ribulose 5-phosphate. Reaction R01529.
Step 14: D-Ribulose 5-phosphate <=> D-Ribulose 1,5-bisphosphate. Reaction R01523.

Further reactions
Acetyl-CoA <=> Malonyl-CoA. ATP + Acetyl-CoA + HCO3- <=> ADP + Orthophosphate + Malonyl-CoA (R00742, EC 6.4.1.2). Catalysed by acetyl-CoA carboxylase, biotin carboxylase subunit: accC (HAV12_002515); acetyl-CoA carboxylase carboxyl transferase subunit beta: accD (HAV12_021630); acetyl-CoA carboxylase biotin carboxyl carrier protein: accB (HAV12_002510).
(S)-Methylmalonyl-CoA <=> (R)-Methylmalonyl-CoA. (R)-Methylmalonyl-CoA <=> (S)-Methylmalonyl-CoA (R02765, EC 5.1.99.1). Catalysed by methylmalonyl-CoA/ethylmalonyl-CoA epimerase: mce (HAV12_002470).
Fumarate <=> (S)-Malate. (S)-Malate <=> Fumarate + H2O (R01082, EC 4.2.1.2). Catalysed by fumarate hydratase, class II: fumC (HAV12_006990).
Acetoacetyl-CoA <=> Acetyl-CoA. 2 Acetyl-CoA <=> CoA + Acetoacetyl-CoA (R00238, EC 2.3.1.9). Catalysed by acetyl-CoA C-acetyltransferase: HAV12_007675.
Oxaloacetate <=> (S)-Malate. (S)-Malate + NAD+ <=> Oxaloacetate + NADH + H+ (R00342, EC 1.1.1.37). Catalysed by malate dehydrogenase: mdh (HAV12_017485).
Succinate <=> Succinyl-CoA. ATP + Succinate + CoA <=> ADP + Orthophosphate + Succinyl-CoA (R00405, EC 6.2.1.5). Catalysed by succinyl-CoA synthetase alpha subunit: sucD (HAV12_012440); succinyl-CoA synthetase beta subunit: sucC (HAV12_017955).
(2S)-Ethylmalonyl-CoA <=> (2R)-Ethylmalonyl-CoA (R09979, EC 5.1.99.1). Catalysed by methylmalonyl-CoA/ethylmalonyl-CoA epimerase: mce.
2-Oxoglutarate <=> L-Glutamate. L-Glutamate + NADP+ + H2O <=> 2-Oxoglutarate + Ammonia + NADPH + H+ (R00248, EC 1.4.1.13, 1.4.1.4). Catalysed by glutamate dehydrogenase (NADP+): gdhA (HAV12_002240); glutamate synthase (NADPH) large chain: gltB (HAV12_017960).
2-Phospho-D-glycerate <=> Phosphoenolpyruvate. 2-Phospho-D-glycerate <=> Phosphoenolpyruvate + H2O (R00658, EC 4.2.1.11). Catalysed by enolase 1/2/3: eno (HAV12_004055).
Acetyl phosphate <=> Acetyl-CoA. Acetyl-CoA + Orthophosphate <=> CoA + Acetyl phosphate (R00230, EC 2.3.1.8). Catalysed by phosphate acetyltransferase: pta (HAV12_015765).
Acetate <=> Acetyl-CoA. ATP + Acetate + CoA <=> AMP + Diphosphate + Acetyl-CoA (R00235, EC 6.2.1.1). Catalysed by acetyl-CoA synthetase: acs (HAV12_012235).
5,10-Methylenetetrahydrofolate <=> 5-Methyltetrahydrofolate. 5-Methyltetrahydrofolate + NAD+ <=> 5,10-Methylenetetrahydrofolate + NADH + H+ (R07168, EC 1.5.1.54). Catalysed by methylenetetrahydrofolate reductase (NADH): metF (HAV12_021375).
(2R)-3-Sulfolactate <=> 3-Sulfopyruvate. (2R)-3-Sulfolactate + NAD+ <=> 3-Sulfopyruvate + NADH + H+ (R07136, EC 1.1.1.37). Catalysed by malate dehydrogenase: mdh.
L-Aspartate <=> 4-Phospho-L-aspartate. ATP + L-Aspartate <=> ADP + 4-Phospho-L-aspartate (R00480, EC 2.7.2.4). Catalysed by aspartate kinase: HAV12_003095.
D-Galacturonate <=> D-Tagaturonate (R01983, EC 5.3.1.12). Catalysed by glucuronate isomerase: uxaC (HAV12_009225).
D-Fructose 6-phosphate <=> D-Fructose 1,6-bisphosphate. ATP + D-Fructose 6-phosphate <=> ADP + D-Fructose 1,6-bisphosphate (R00756, EC 2.7.1.11). Catalysed by 6-phosphofructokinase 1: pfkA (HAV12_007930).
Oxaloacetate <=> Phosphoenolpyruvate. ATP + Oxaloacetate <=> ADP + Phosphoenolpyruvate + CO2 (R00341, EC 4.1.1.49). Catalysed by phosphoenolpyruvate carboxykinase (ATP): pckA (HAV12_022090).
Adenylyl sulfate <=> 3'-Phosphoadenylyl sulfate. ATP + Adenylyl sulfate <=> ADP + 3'-Phosphoadenylyl sulfate (R00509, EC 2.7.1.25). Catalysed by adenylylsulfate kinase: cysC (HAV12_005970).
Nitrite <=> Ammonia. Ammonia + 3 NAD+ + 2 H2O <=> Nitrite + 3 NADH + 3 H+ (R00787, EC 1.7.1.15). Catalysed by nitrite reductase (NADH) large subunit: nirB (HAV12_007625); nitrite reductase (NADH) small subunit: nirD (HAV12_007620).
Acetaldehyde <=> Acetate. Acetaldehyde + NAD+ + H2O <=> Acetate + NADH + H+ (R00710, EC 1.2.1.3). Catalysed by aldehyde dehydrogenase (NAD+): HAV12_007305, HAV12_012925.
Fumarate + Acetoacetate <=> 4-Fumarylacetoacetate. Acetoacetate + Fumarate <=> 4-Fumarylacetoacetate + H2O (R01364, EC 3.7.1.2). Catalysed by fumarylacetoacetase: fahA (HAV12_015230).
(S)-Malate <=> Glyoxylate. (S)-Malate + CoA <=> Acetyl-CoA + H2O + Glyoxylate (R00472, EC 2.3.3.9). Catalysed by malate synthase: aceB (HAV12_020205).
Pyruvate <=> Phosphoenolpyruvate. ATP + Pyruvate <=> ADP + Phosphoenolpyruvate (R00200, EC 2.7.1.40). Catalysed by pyruvate kinase: pyk (HAV12_000250).
Pyruvate <=> Acetyl-CoA. Pyruvate + CoA + NAD+ <=> Acetyl-CoA + CO2 + NADH + H+ (R00209, EC 1.2.1.104). Catalysed by pyruvate dehydrogenase E1 component subunit alpha: pdhA (HAV12_021195); dihydrolipoyl dehydrogenase: lpdA (HAV12_007435), lpdA (HAV12_018115).
L-Glutamate <=> L-Glutamine. 2 L-Glutamate + NADP+ <=> L-Glutamine + 2-Oxoglutarate + NADPH + H+ (R00114, EC 1.4.1.13). Catalysed by glutamate synthase (NADPH) large chain: gltB.
2-Oxoglutarate <=> Succinyl-CoA. 2-Oxoglutarate + CoA + NAD+ <=> Succinyl-CoA + CO2 + NADH + H+ (R08549, EC 1.2.1.105). Catalysed by dihydrolipoyl dehydrogenase: lpdA; 2-oxoglutarate dehydrogenase E2 component (dihydrolipoamide succinyltransferase): HAV12_006075.
L-Glutamyl-tRNA(Glu) <=> (S)-4-Amino-5-oxopentanoate. L-Glutamyl-tRNA(Glu) + NADPH + H+ <=> (S)-4-Amino-5-oxopentanoate + tRNA(Glu) + NADP+ (R04109, EC 1.2.1.70). Catalysed by glutamyl-tRNA reductase: hemA (HAV12_001265).
(S)-4-Amino-5-oxopentanoate <=> 5-Aminolevulinate. 5-Aminolevulinate <=> (S)-4-Amino-5-oxopentanoate (R02272, EC 5.4.3.8). Catalysed by glutamate-1-semialdehyde 2,1-aminomutase: hemL (HAV12_019030).
5-Aminolevulinate <=> Porphobilinogen. 2 5-Aminolevulinate <=> Porphobilinogen + 2 H2O (R00036, EC 4.2.1.24). Catalysed by porphobilinogen synthase: hemB (HAV12_001230).
Porphobilinogen <=> Hydroxymethylbilane. 4 Porphobilinogen + H2O <=> Hydroxymethylbilane + 4 Ammonia (R00084, EC 2.5.1.61). Catalysed by hydroxymethylbilane synthase: hemC (HAV12_001260).
Hydroxymethylbilane <=> Uroporphyrinogen III. Hydroxymethylbilane <=> Uroporphyrinogen III + H2O (R03165, EC 4.2.1.75). Catalysed by uroporphyrinogen-III synthase: HAV12_001255.
Uroporphyrinogen III <=> Precorrin 2. 2 S-Adenosyl-L-methionine + Uroporphyrinogen III <=> 2 S-Adenosyl-L-homocysteine + Precorrin 2 (R03194, EC 2.1.1.107). Catalysed by uroporphyrin-III C-methyltransferase: cobA (HAV12_007545), cobA (HAV12_021405).
Isocitrate <=> Glyoxylate. Isocitrate <=> Succinate + Glyoxylate (R00479, EC 4.1.3.1). Catalysed by isocitrate/methylisocitrate lyase: aceA (HAV12_020200).
2-Phospho-D-glycerate <=> 3-Phospho-D-glycerate (R01518, EC 5.4.2.12). Catalysed by 2,3-bisphosphoglycerate-independent phosphoglycerate mutase: HAV12_020060.
alpha-D-Glucose 6-phosphate <=> beta-D-Fructose 6-phosphate (R02740, EC 5.3.1.9). Catalysed by glucose-6-phosphate isomerase: pgi.
Ammonia <=> L-Glutamine. ATP + L-Glutamate + Ammonia <=> ADP + Orthophosphate + L-Glutamine (R00253, EC 6.3.1.2). Catalysed by glutamine synthetase: HAV12_017145.
O-Phospho-L-serine <=> L-Serine. O-Phospho-L-serine + H2O <=> L-Serine + Orthophosphate (R00582, EC 3.1.3.3). Catalysed by phosphoserine phosphatase: serB (HAV12_020350).
D-Fructose 1-phosphate <=> Glycerone phosphate. D-Fructose 1-phosphate <=> Glycerone phosphate + D-Glyceraldehyde (R02568, EC 4.1.2.13). Catalysed by fructose-bisphosphate aldolase, class II: fbaA.
D-Glucuronate <=> D-Fructuronate (R01482, EC 5.3.1.12). Catalysed by glucuronate isomerase: uxaC.
Pyridoxamine <=> Pyridoxal. Pyridoxamine + H2O + Oxygen <=> Pyridoxal + Ammonia + Hydrogen peroxide (R01710, EC 1.4.3.5). Catalysed by pyridoxamine 5'-phosphate oxidase: pdxH (HAV12_008220).
Pyridoxine <=> Pyridoxal. Pyridoxine + Oxygen <=> Pyridoxal + Hydrogen peroxide (R01711, EC 1.4.3.5). Catalysed by pyridoxamine 5'-phosphate oxidase: pdxH.
O-Phospho-L-homoserine <=> L-Threonine. O-Phospho-L-homoserine + H2O <=> L-Threonine + Orthophosphate (R01466, EC 4.2.3.1). Catalysed by threonine synthase: thrC (HAV12_016080).
LL-2,6-Diaminoheptanedioate <=> meso-2,6-Diaminoheptanedioate (R02735, EC 5.1.1.7). Catalysed by diaminopimelate epimerase: HAV12_005685.
meso-2,6-Diaminoheptanedioate <=> L-Lysine. meso-2,6-Diaminoheptanedioate <=> L-Lysine + CO2 (R00451, EC 4.1.1.20). Catalysed by diaminopimelate decarboxylase: lysA (HAV12_017970).
D-Allose 6-phosphate <=> D-Allulose 6-phosphate (R09030, EC 5.3.1.6). Catalysed by ribose 5-phosphate isomerase B: rpiB.
O-Phospho-L-serine <=> 3-Phosphonooxypyruvate. O-Phospho-L-serine + 2-Oxoglutarate <=> 3-Phosphonooxypyruvate + L-Glutamate (R04173, EC 2.6.1.52). Catalysed by phosphoserine aminotransferase: serC (HAV12_016605).
Chloroacetaldehyde <=> Chloroacetic acid. Chloroacetaldehyde + NAD+ + H2O <=> Chloroacetic acid + NADH + H+ (R05286, EC 1.2.1.3). Catalysed by aldehyde dehydrogenase (NAD+): HAV12_007305, HAV12_012925.
trans-3-Chloroallyl aldehyde <=> trans-3-Chloroacrylic acid. trans-3-Chloroallyl aldehyde + H2O <=> trans-3-Chloroacrylic acid + 2 H+ (R05237, EC 1.2.1.3). Catalysed by aldehyde dehydrogenase (NAD+): HAV12_007305, HAV12_012925.
cis-3-Chloroallyl aldehyde <=> cis-3-Chloroacrylic acid. cis-3-Chloroallyl aldehyde + H2O <=> cis-3-Chloroacrylic acid + 2 H+ (R05238, EC 1.2.1.3). Catalysed by aldehyde dehydrogenase (NAD+): HAV12_007305, HAV12_012925.
Trinitrotoluene <=> 4-Hydroxylamino-2,6-dinitrotoluene. Trinitrotoluene + 2 NADPH + 2 H+ <=> 4-Hydroxylamino-2,6-dinitrotoluene + 2 NADP+ + H2O (R08014, EC 1.-.-.-). Catalysed by N-ethylmaleimide reductase: HAV12_012910.
Trinitrotoluene <=> 4-Hydroxylamino-2,6-dinitrotoluene. Trinitrotoluene + 2 NADH + 2 H+ <=> 4-Hydroxylamino-2,6-dinitrotoluene + 2 NAD+ + H2O (R08017, EC 1.-.-.-). Catalysed by N-ethylmaleimide reductase: HAV12_012910.
Trinitrotoluene <=> 2-Hydroxylamino-4,6-dinitrotoluene. Trinitrotoluene + 2 NADH + 2 H+ <=> 2-Hydroxylamino-4,6-dinitrotoluene + 2 NAD+ + H2O (R08042, EC 1.-.-.-). Catalysed by N-ethylmaleimide reductase: HAV12_012910.

Modules complete in this genome
Pentose phosphate pathway, oxidative phase, glucose-6P => ribulose-5P (M00006)
Pentose phosphate pathway, non-oxidative phase, fructose-6P => ribose-5P (M00007)
Phosphate acetyltransferase-acetate kinase pathway, acetyl-CoA => acetate (M00579)
